Ribosome - Geobacillus sp. WCH70
KEGG pathway gwc03010
Organism: Geobacillus sp. WCH70 (Prokaryotes > Bacteria > Bacilli > Geobacillus)
Derived from the reference map by orthology, which does not show that the pathway is active here.
Class: Genetic Information Processing > Translation

Genes
  GWCH70_2169: RNA binding S1 domain protein [K02945]
  GWCH70_1141: ribosomal protein S2 [K02967]
  GWCH70_0117: ribosomal protein S3 [K02982]
  GWCH70_2724: ribosomal protein S4 [K02986]
  GWCH70_0128: ribosomal protein S5 [K02988]
  GWCH70_3417: ribosomal protein S6 [K02990]
  GWCH70_0107: ribosomal protein S7 [K02992]
  GWCH70_0125: ribosomal protein S8 [K02994]
  GWCH70_0145: ribosomal protein S9 [K02996]
  GWCH70_0110: ribosomal protein S10 [K02946]
  GWCH70_0137: ribosomal protein S11 [K02948]
  GWCH70_0106: ribosomal protein S12 [K02950]
  GWCH70_0136: ribosomal protein S13 [K02952]
  GWCH70_0124: ribosomal protein S14 [K02954]
  GWCH70_1160: ribosomal protein S15 [K02956]
  GWCH70_1088: ribosomal protein S16 [K02959]
  GWCH70_0120: ribosomal protein S17 [K02961]
  GWCH70_3415: ribosomal protein S18 [K02963]
  GWCH70_0115: ribosomal protein S19 [K02965]
  GWCH70_2446: ribosomal protein S20 [K02968]
  GWCH70_2430: ribosomal protein S21 [K02970]
  GWCH70_0099: ribosomal protein L1 [K02863]
  GWCH70_0114: ribosomal protein L2 [K02886]
  GWCH70_0111: ribosomal protein L3 [K02906]
  GWCH70_0112: ribosomal protein L4/L1e [K02926]
  GWCH70_0123: ribosomal protein L5 [K02931]
  GWCH70_0126: ribosomal protein L6 [K02933]
  GWCH70_0101: ribosomal protein L7/L12 [K02935]
  GWCH70_3412: ribosomal protein L9 [K02939]
  GWCH70_0100: ribosomal protein L10 [K02864]
  GWCH70_0098: ribosomal protein L11 [K02867]
  GWCH70_0144: ribosomal protein L13 [K02871]
  GWCH70_0121: ribosomal protein L14 [K02874]
  GWCH70_0130: ribosomal protein L15 [K02876]
  GWCH70_0118: ribosomal protein L16 [K02878]
  GWCH70_0139: ribosomal protein L17 [K02879]
  GWCH70_0127: ribosomal protein L18 [K02881]
  GWCH70_1093: ribosomal protein L19 [K02884]
  GWCH70_2658: ribosomal protein L20 [K02887]
  GWCH70_2542: ribosomal protein L21 [K02888]
  GWCH70_0116: ribosomal protein L22 [K02890]
  GWCH70_0113: Ribosomal protein L25/L23 [K02892]
  GWCH70_0122: ribosomal protein L24 [K02895]
  GWCH70_0047: ribosomal 5S rRNA E-loop binding protein Ctc/L25/TL5 [K02897]
  GWCH70_2540: ribosomal protein L27 [K02899]
  GWCH70_1072: ribosomal protein L28 [K02902]
  GWCH70_0119: ribosomal protein L29 [K02904]
  GWCH70_0129: ribosomal protein L30 [K02907]
  GWCH70_3328: ribosomal protein L31 [K02909]
  GWCH70_1006: ribosomal protein L32 [K02911]
  GWCH70_2385: ribosomal protein L33 [K02913]
  GWCH70_0095: ribosomal protein L33 [K02913]
  GWCH70_3434: ribosomal protein L34 [K02914]
  GWCH70_2659: ribosomal protein L35 [K02916]
  GWCH70_0135: ribosomal protein L36 [K02919]
  GWCH70_0105: ribosomal protein L7Ae/L30e/S12e/Gadd45 [K07590]
  GWCH70_R0053: 16S ribosomal RNA [K01977]
  GWCH70_R0058: 16S ribosomal RNA [K01977]
  GWCH70_R0015: 16S ribosomal RNA [K01977]
  GWCH70_R0119: 16S ribosomal RNA [K01977]
  GWCH70_R0026: 16S ribosomal RNA [K01977]
  GWCH70_R0001: 16S ribosomal RNA [K01977]
  GWCH70_R0061: 16S ribosomal RNA [K01977]
  GWCH70_R0100: 16S ribosomal RNA [K01977]
  GWCH70_R0029: 16S ribosomal RNA [K01977]
  GWCH70_R0008: 16S ribosomal RNA [K01977]
  GWCH70_R0054: 23S ribosomal RNA [K01980]
  GWCH70_R0099: 23S ribosomal RNA [K01980]
  GWCH70_R0027: 23S ribosomal RNA [K01980]
  GWCH70_R0062: 23S ribosomal RNA [K01980]
  GWCH70_R0011: 23S ribosomal RNA [K01980]
  GWCH70_R0118: 23S ribosomal RNA [K01980]
  GWCH70_R0030: 23S ribosomal RNA [K01980]
  GWCH70_R0016: 23S ribosomal RNA [K01980]
  GWCH70_R0004: 23S ribosomal RNA [K01980]
  GWCH70_R0059: 23S ribosomal RNA [K01980]
  GWCH70_R0055: 5S ribosomal RNA [K01985]
  GWCH70_R0028: 5S ribosomal RNA [K01985]
  GWCH70_R0005: 5S ribosomal RNA [K01985]
  GWCH70_R0017: 5S ribosomal RNA [K01985]
  GWCH70_R0012: 5S ribosomal RNA [K01985]
  GWCH70_R0031: 5S ribosomal RNA [K01985]
  GWCH70_R0063: 5S ribosomal RNA [K01985]
  GWCH70_R0060: 5S ribosomal RNA [K01985]
